One subsystem of AGORA2 Escherichia coli P0304777 15, a genome-scale metabolic model of Escherichia coli P0304777 15, version 2.01: 13 reactions and 14 genes.

1. Erythrose 4-phosphate dehydrogenase, EC 1.2.1.72
   D-Erythrose 4-phosphate + H2O + NAD+ ⇌ 4-Phospho-D-erythronate + 2 H+ + NADH  (cytosol)
   Genes: 1116176.3.1929.peg or 1116176.3.2261.peg
   MetaNetX MNXR1822

2. Erythronate 4-phosphate (4per) dehydrogenase, EC 1.1.1.290
   4-Phospho-D-erythronate + NAD+ ⇌ H+ + NADH + 2-Oxo-3-hydroxy-4-phosphobutanoate  (cytosol)
   Genes: 1116176.3.1504_4.peg or 1116176.3.2807_3.peg
   MetaNetX MNXR4160

3. O-Phospho-4-hydroxy-L-threonine:2-oxoglutarate aminotransferase, EC 2.6.1.52
   L-glutamate + 2-Oxo-3-hydroxy-4-phosphobutanoate ⇌ 2-Oxoglutarate + O-Phospho-4-hydroxy-L-threonine  (cytosol)
   Genes: 1116176.3.1377.peg
   MetaNetX MNXR32039

4. 4-Hydroxy-L-threonine synthase, EC 4.2.3.1
   H2O + O-Phospho-4-hydroxy-L-threonine → 4-Hydroxy-L-threonine + phosphate  (cytosol)
   Genes: ECP030477715_RS26010
   MetaNetX MNXR239

5. NAD-dependent threonine 4-phosphate dehydrogenase, EC 1.1.1.262
   NAD+ + O-Phospho-4-hydroxy-L-threonine ⇌ 2-Amino-3-oxo-4-phosphonooxybutyrate + H+ + NADH  (cytosol)
   Genes: 1116176.3.378_6.peg
   MetaNetX MNXR85368

6. 4-hydroxythreonine-4-phosphate dehydrogenase, EC 1.1.1.262
   2-Amino-3-oxo-4-phosphonooxybutyrate + H+ → 3-Amino-2-oxopropyl phosphate + CO2  (cytosol)
   MetaNetX MNXR85587

7. pyridoxine 5-phosphate synthase, EC 2.6.99.2
   3-Amino-2-oxopropyl phosphate + 1-deoxy-D-xylulose 5-phosphate → 2 H2O + H+ + Pyridoxine 5-phosphate + phosphate  (cytosol)
   Genes: 1116176.3.3034.peg
   MetaNetX MNXR8716

8. Pyridoxine 5-Phosphate Oxidase, EC 1.4.3.5
   O2 + Pyridoxine 5-phosphate → Hydrogen peroxide + Pyridoxal 5-phosphate  (cytosol)
   Genes: 1116176.3.2116.peg
   MetaNetX MNXR4138

9. pyridoxine 5-phosphate oxidase (anaerboic, EC 1.4.3.5
   NAD+ + Pyridoxine 5-phosphate → H+ + NADH + Pyridoxal 5-phosphate  (cytosol)

10. Pyridoxamine Kinase, EC 2.7.1.35
   ATP + Pyridoxamine → ADP + H+ + Pyridoxamine 5-phosphate  (cytosol)
   Genes: ECP030477715_RS14805 or ECP030477715_RS10870
   Rhea 25107; KEGG R02493; MetaNetX MNXR103357

11. Pyridoxamine 5-Phosphate Oxidase, EC 1.4.3.5
   H2O + O2 + Pyridoxamine 5-phosphate → Hydrogen peroxide + Ammonium + Pyridoxal 5-phosphate  (cytosol)
   Genes: ECP030477715_RS10880
   MetaNetX MNXR84084

12. Pyridoxal Kinase, EC 2.7.1.35
   ATP + Pyridoxal → ADP + H+ + Pyridoxal 5-phosphate  (cytosol)
   Genes: 1116176.3.2114_11.peg or 1116176.3.2888_11.peg
   Rhea 10227; KEGG R00174; MetaNetX MNXR103361

13. Pyridoxine Kinase, EC 2.7.1.35
   ATP + Pyridoxine → ADP + H+ + Pyridoxine 5-phosphate  (cytosol)
   Genes: ECP030477715_RS14805 or ECP030477715_RS10870
   Rhea 25111; KEGG R01909; MetaNetX MNXR103362

Subsystem: Vitamin B6 metabolism